One subsystem of iRC1080-Chapman3 (JamesOrr270/computational_approaches_to_biology), a genome-scale metabolic model of an organism or community that the file does not name: 112 reactions and 83 genes.

1. ATP:adenylylsulfate 3'-phosphotransferase, chloroplast, EC 2.7.1.25
   Adenosine 5'-phosphosulfate + ATP → ADP + H+ + 3'-Phosphoadenylyl sulfate  (chloroplast)
   Genes: CRv4_Au5.s16.g6603.t1

2. ATP:adenylylsulfate 3'-phosphotransferase, mitochondria, EC 2.7.1.25
   Adenosine 5'-phosphosulfate + ATP → ADP + H+ + 3'-Phosphoadenylyl sulfate  (mitochondria)
   Genes: CRv4_Au5.s16.g6603.t1

3. ADP:ATP adenylyltransferase, EC 2.7.7.53
   ADP + ATP + H+ → P1,P4-Bis(5'-adenosyl) tetraphosphate + Phosphate  (nucleus)
   Genes: CRv4_Au5.s16.g6038.t1

4. bis(5'-nucleosyl)-tetraphosphatase (symmetrical), EC 3.6.1.41
   P1,P4-Bis(5'-adenosyl) tetraphosphate + H2O → 2 ADP + 2 H+  (nucleus)
   Genes: CRv4_Au5.s1.g1601.t1

5. adenylate cyclase
   ATP → cAMP + Diphosphate  (cytosol)
   Genes: CRv4_Au5.s1.g2037.t1

6. adenosine 3',5'-phosphate 5'-nucleotidohydrolase
   cAMP + H2O → AMP + H+  (cytosol)
   Genes: CRv4_Au5.s12.g3057.t1 or CRv4_Au5.s12.g3265.t1 or CRv4_Au5.s14.g5412.t1 or CRv4_Au5.s14.g5413.t1 or CRv4_Au5.s14.g5413.t2 or CRv4_Au5.s15.g6002.t1 or CRv4_Au5.s7.g14281.t1 or CRv4_Au5.s18.g7954.t1

7. adenylate cyclase, nucleus, EC 4.6.1.1
   ATP → cAMP + Diphosphate  (nucleus)
   Genes: CRv4_Au5.s1.g2037.t1

8. adenosine 3',5'-phosphate 5'-nucleotidohydrolase, nucleus, EC 3.1.4.17, 3.1.4.53
   cAMP + H2O → AMP + H+  (nucleus)
   Genes: CRv4_Au5.s12.g3057.t1 or CRv4_Au5.s12.g3265.t1 or CRv4_Au5.s14.g5412.t1 or CRv4_Au5.s14.g5413.t1 or CRv4_Au5.s14.g5413.t2 or CRv4_Au5.s15.g6002.t1 or CRv4_Au5.s7.g14281.t1 or CRv4_Au5.s18.g7954.t1

9. adenosine kinase, mitochondria
   Adenosine + ATP → ADP + AMP + H+  (mitochondria)
   Genes: CRv4_Au5.s3.g11232.t1

10. ADP-apyrase
   ADP + H2O → AMP + H+ + Phosphate  (cytosol)
   Genes: CRv4_Au5.s6.g12868.t1

11. adenylosuccinate synthase, chloroplast, EC 6.3.4.4
   L-Aspartate + GTP + IMP → N6-(1,2-Dicarboxyethyl)-AMP + GDP + 3 H+ + Phosphate  (chloroplast)
   Genes: CRv4_Au5.s17.g7726.t1

12. dGTP:pyruvate 2-O-phosphotransferase, mitochondria, EC 2.7.1.40
   dGDP + 2 H+ + Phosphoenolpyruvate → dGTP + Pyruvate  (mitochondria)
   Genes: CRv4_Au5.s12.g3734.t1 or CRv4_Au5.s2.g9759.t1

13. AMP-5'-nucleotidase
   AMP + H2O → Adenosine + Phosphate  (cytosol)
   Genes: CRv4_Au5.s10.g777.t1 or CRv4_Au5.s13.g4526.t1

14. adenosine deaminase
   Adenosine + H+ + H2O → Inosine + Ammonium  (cytosol)
   Genes: CRv4_Au5.s3.g10375.t1 or CRv4_Au5.s5.g12268.t1

15. Inosine ribohydrolase
   H2O + Inosine → Hypoxanthine + D-Ribose  (cytosol)
   Genes: CRv4_Au5.s4.g11759.t1

16. hypoxanthine phosphoribosyltransferase
   Hypoxanthine + 5-Phospho-alpha-D-ribose 1-diphosphate ⇌ IMP + Diphosphate  (cytosol)
   Genes: CRv4_Au5.s17.g7207.t1 or CRv4_Au5.s3.g11336.t1 or CRv4_Au5.s8.g14643.t1

17. adenylosuccinate synthase, EC 6.3.4.4
   L-Aspartate + GTP + IMP → N6-(1,2-Dicarboxyethyl)-AMP + GDP + 2 H+ + Phosphate  (cytosol)
   Genes: CRv4_Au5.s17.g7726.t1

18. N6-(1,2-dicarboxyethyl)AMP AMP-lyase (fumarate-forming)
   N6-(1,2-Dicarboxyethyl)-AMP → AMP + Fumarate  (cytosol)
   Genes: CRv4_Au5.s13.g4375.t1

19. 1-(5'-Phosphoribosyl)-5-amino-4-(N-succinocarboxamide)-imidazole AMP-lyase
   (S)-2-[5-Amino-1-(5-phospho-D-ribosyl)imidazole-4-carboxamido]succinate ⇌ 5-Amino-1-(5-Phospho-D-ribosyl)imidazole-4-carboxamide + Fumarate  (cytosol)
   Genes: CRv4_Au5.s13.g4375.t1

20. phosphoribosylaminoimidazolecarboxamide formyltransferase
   10-Formyltetrahydrofolate + 5-Amino-1-(5-Phospho-D-ribosyl)imidazole-4-carboxamide ⇌ 5-Formamido-1-(5-phospho-D-ribosyl)imidazole-4-carboxamide + 5,6,7,8-Tetrahydrofolate  (cytosol)
   Genes: CRv4_Au5.s65.g13659.t1

21. IMP cyclohydrolase
   5-Formamido-1-(5-phospho-D-ribosyl)imidazole-4-carboxamide ⇌ H2O + IMP  (cytosol)
   Genes: CRv4_Au5.s65.g13659.t1

22. IMP-5'-nucleotidase
   H2O + IMP → Inosine + Phosphate  (cytosol)
   Genes: CRv4_Au5.s10.g777.t1 or CRv4_Au5.s13.g4526.t1

23. IMP dehydrogenase, EC 1.1.1.205
   H2O + IMP + NAD+ → H+ + NADH + Xanthosine 5'-phosphate  (cytosol)
   Genes: CRv4_Au5.s14.g5347.t1

24. GMP synthase, cytosol, EC 6.3.5.2
   ATP + Ammonium + Xanthosine 5'-phosphate → AMP + GMP + 2 H+ + Diphosphate  (cytosol)
   Genes: CRv4_Au5.s2.g8657.t1

25. ATP:GMP phosphotransferase
   ATP + GMP → ADP + GDP  (cytosol)
   Genes: CRv4_Au5.s2.g8501.t1 or CRv4_Au5.s2.g9400.t1 or CRv4_Au5.s8.g15010.t1

26. GMP-5'-nucleotidase, EC 3.1.3.5
   GMP + H2O → Guanosine + H+ + Phosphate  (cytosol)
   Genes: CRv4_Au5.s10.g777.t1 or CRv4_Au5.s13.g4526.t1

27. ribosylpyrimidine nucleosidase
   Guanosine + H2O → Guanine + D-Ribose  (cytosol)
   Genes: CRv4_Au5.s4.g11759.t1

28. GMP:diphosphate 5-phospho-alpha-D-ribosyltransferase, EC 2.4.2.22, 2.4.2.7, 2.4.2.8
   Guanine + H+ + 5-Phospho-alpha-D-ribose 1-diphosphate ⇌ GMP + Diphosphate  (cytosol)
   Genes: CRv4_Au5.s17.g7138.t1 or CRv4_Au5.s17.g7207.t1 or CRv4_Au5.s3.g11336.t1 or CRv4_Au5.s8.g14643.t1

29. guanine deaminase, EC 3.5.4.3
   Guanine + 2 H+ + H2O → Ammonium + Xanthine  (cytosol)
   Genes: CRv4_Au5.s1.g2142.t1

30. xanthine dehydrogenase
   H2O + NAD+ + Xanthine → H+ + NADH + Urate  (cytosol)
   Genes: CRv4_Au5.s12.g3964.t1

31. XMP:pyrophosphate phosphoribosyltransferase
   5-Phospho-alpha-D-ribose 1-diphosphate + Xanthine ⇌ Diphosphate + Xanthosine 5'-phosphate  (cytosol)
   Genes: CRv4_Au5.s17.g7207.t1 or CRv4_Au5.s3.g11336.t1 or CRv4_Au5.s8.g14643.t1

32. GMP synthase (glutamine-hydrolysing), cytosol
   ATP + L-Glutamine + H2O + Xanthosine 5'-phosphate → AMP + L-Glutamate + GMP + 2 H+ + Diphosphate  (cytosol)
   Genes: CRv4_Au5.s2.g8657.t1

33. XMP-5'-nucleotidase
   H2O + Xanthosine 5'-phosphate → Phosphate + Xanthosine  (cytosol)
   Genes: CRv4_Au5.s10.g777.t1 or CRv4_Au5.s13.g4526.t1

34. Xanthosine ribohydrolase
   H2O + Xanthosine → D-Ribose + Xanthine  (cytosol)
   Genes: CRv4_Au5.s4.g11759.t1

35. phosphoribosylglycinamide formyltransferase, cytosol
   10-Formyltetrahydrofolate + N1-(5-Phospho-D-ribosyl)glycinamide ⇌ N2-Formyl-N1-(5-phospho-D-ribosyl)glycinamide + H+ + 5,6,7,8-Tetrahydrofolate  (cytosol)
   Genes: CRv4_Au5.s12.g4077.t1

36. phosphoribosylformylglycinamidine synthase, EC 6.3.5.3
   ATP + N2-Formyl-N1-(5-phospho-D-ribosyl)glycinamide + L-Glutamine + H2O → ADP + 2-(Formamido)-N1-(5-phospho-D-ribosyl)acetamidine + L-Glutamate + H+ + Phosphate  (cytosol)
   Genes: CRv4_Au5.s8.g14760.t1

37. phosphoribosylformylglycinamidine cyclo-ligase, EC 6.3.3.1
   ATP + 2-(Formamido)-N1-(5-phospho-D-ribosyl)acetamidine → ADP + 5-amino-1-(5-phospho-D-ribosyl)imidazole + Phosphate  (cytosol)
   Genes: CRv4_Au5.s7.g13810.t1

38. phosphoribosylaminoimidazole carboxylase, cytosol, EC 4.1.1.21
   5-amino-1-(5-phospho-D-ribosyl)imidazole + CO2 ⇌ 5-amino-1-(5-phospho-D-ribosyl)imidazole-4-carboxylate + 2 H+  (cytosol)
   Genes: CRv4_Au5.s12.g3139.t1

39. phosphoribosylaminoimidazolesuccinocarboxamide synthase, cytosol, EC 6.3.3.1
   5-amino-1-(5-phospho-D-ribosyl)imidazole-4-carboxylate + L-Aspartate + ATP → (S)-2-[5-Amino-1-(5-phospho-D-ribosyl)imidazole-4-carboxamido]succinate + ADP + H+ + Phosphate  (cytosol)
   Genes: CRv4_Au5.s19.g8104.t1

40. xanthine dehydrogenase
   H2O + Hypoxanthine + NAD+ → H+ + NADH + Xanthine  (cytosol)
   Genes: CRv4_Au5.s12.g3964.t1

41. adenosine kinase
   Adenosine + ATP → ADP + AMP + H+  (cytosol)
   Genes: CRv4_Au5.s3.g11232.t1

42. Adenosine ribohydrolase
   Adenosine + H2O → Adenine + D-Ribose  (cytosol)
   Genes: CRv4_Au5.s4.g11759.t1

43. AMP:diphosphate phospho-D-ribosyltransferase
   Adenine + 5-Phospho-alpha-D-ribose 1-diphosphate ⇌ AMP + Diphosphate  (cytosol)
   Genes: CRv4_Au5.s17.g7138.t1 or CRv4_Au5.s17.g7207.t1 or CRv4_Au5.s3.g11336.t1 or CRv4_Au5.s8.g14643.t1

44. AMP deaminase
   AMP + H+ + H2O → IMP + Ammonium  (cytosol)
   Genes: CRv4_Au5.s12.g3698.t1

45. APS:ATP adenylyltransferase, EC 2.7.7.53
   Adenosine 5'-phosphosulfate + ATP → P1,P4-Bis(5'-adenosyl) tetraphosphate + Sulfate  (nucleus)
   Genes: CRv4_Au5.s16.g6038.t1

46. ADP-ribose diphosphatase
   ADPribose + H2O → AMP + 2 H+ + alpha-D-Ribose 5-phosphate  (cytosol)
   Genes: CRv4_Au5.s16.g6223.t3 or CRv4_Au5.s3.g10936.t1 or CRv4_Au5.s3.g10937.t1

47. ribose-phosphate diphosphokinase
   ATP + alpha-D-Ribose 5-phosphate → AMP + H+ + 5-Phospho-alpha-D-ribose 1-diphosphate  (cytosol)
   Genes: CRv4_Au5.s8.g15040.t1 or CRv4_Au5.s9.g15363.t1

48. 5-phosphoribosylamine:diphosphate phospho-alpha-D-ribosyltransferase (glutamate-amidating)
   L-Glutamine + H2O + 5-Phospho-alpha-D-ribose 1-diphosphate → L-Glutamate + Diphosphate + 5-Phospho-beta-D-ribosylamine  (cytosol)

49. phosphoribosylamine---glycine ligase, EC 6.3.4.13
   ATP + Glycine + 5-Phospho-beta-D-ribosylamine → ADP + N1-(5-Phospho-D-ribosyl)glycinamide + 2 H+ + Phosphate  (cytosol)
   Genes: CRv4_Au5.s31.g11379.t1

50. ATP:AMP phosphotransferase
   AMP + ATP → 2 ADP  (cytosol)
   Genes: CRv4_Au5.s12.g4215.t1 or CRv4_Au5.s2.g8436.t1 or CRv4_Au5.s8.g15005.t1

51. ATP:AMP phosphotransferase, chloroplast, EC 2.7.4.3
   AMP + ATP → 2 ADP  (chloroplast)
   Genes: CRv4_Au5.s12.g2970.t1 or CRv4_Au5.s2.g8436.t1 or CRv4_Au5.s8.g15005.t1

52. ATP:AMP phosphotransferase, mitochondria
   AMP + ATP → 2 ADP  (mitochondria)
   Genes: CRv4_Au5.s2.g8436.t1 or CRv4_Au5.s8.g15005.t1

53. ATP:dAMP phosphotransferase
   ATP + dAMP → ADP + dADP  (cytosol)
   Genes: CRv4_Au5.s12.g4215.t1 or CRv4_Au5.s2.g8436.t1 or CRv4_Au5.s8.g15005.t1

54. nucleoside-diphosphate kinase
   ATP + dADP → ADP + dATP  (cytosol)
   Genes: CRv4_Au5.s12.g4237.t1 or CRv4_Au5.s16.g6072.t1 or CRv4_Au5.s16.g6147.t1 or CRv4_Au5.s26.g9990.t1

55. ATP:dAMP phosphotransferase, chloroplast, EC 2.7.4.11, 2.7.4.13, 2.7.4.3
   ATP + dAMP → ADP + dADP  (chloroplast)
   Genes: CRv4_Au5.s12.g2970.t1 or CRv4_Au5.s2.g8436.t1 or CRv4_Au5.s8.g15005.t1

56. ATP:dAMP phosphotransferase, mitochondria, EC 2.7.4.11, 2.7.4.13, 2.7.4.3
   ATP + dAMP → ADP + dADP  (mitochondria)
   Genes: CRv4_Au5.s2.g8436.t1 or CRv4_Au5.s8.g15005.t1

57. dATP:pyruvate 2-O-phosphotransferase, EC 2.7.1.40
   dADP + H+ + Phosphoenolpyruvate → dATP + Pyruvate  (mitochondria)
   Genes: CRv4_Au5.s12.g3734.t1 or CRv4_Au5.s2.g9759.t1

58. nucleoside-diphosphate kinase, mitochondria
   ATP + dADP → ADP + dATP  (mitochondria)
   Genes: CRv4_Au5.s26.g9990.t1

59. ATP:dGDP phosphotransferase, mitochondria, EC 2.7.4.6
   ATP + dGDP + H+ → ADP + dGTP  (mitochondria)
   Genes: CRv4_Au5.s26.g9990.t1

60. ATP:GDP phosphotransferase
   ATP + GDP → ADP + GTP  (cytosol)
   Genes: CRv4_Au5.s12.g4237.t1 or CRv4_Au5.s16.g6072.t1 or CRv4_Au5.s16.g6147.t1 or CRv4_Au5.s26.g9990.t1

61. ATP:GDP phosphotransferase, mitochondria, EC 2.7.4.6
   ATP + GDP + H+ → ADP + GTP  (mitochondria)
   Genes: CRv4_Au5.s26.g9990.t1

62. ATP:IDP phosphotransferase
   ATP + IDP → ADP + ITP  (cytosol)
   Genes: CRv4_Au5.s12.g4237.t1 or CRv4_Au5.s16.g6072.t1 or CRv4_Au5.s16.g6147.t1 or CRv4_Au5.s26.g9990.t1

63. Inosine 5'-triphosphate pyrophosphohydrolase
   H2O + ITP → H+ + IMP + Diphosphate  (cytosol)
   Genes: CRv4_Au5.s11.g2513.t1

64. ATP:IDP phosphotransferase, mitochondria
   ATP + IDP → ADP + ITP  (mitochondria)
   Genes: CRv4_Au5.s26.g9990.t1

65. ATP phosphohydrolase
   ATP + H2O → ADP + H+ + Phosphate  (cytosol)
   Genes: CRv4_Au5.s16.g6694.t1 or CRv4_Au5.s1.g1728.t1 or CRv4_Au5.s6.g12868.t1

66. ATP phosphohydrolase, mitochondria, EC 3.6.1.15, 3.6.1.3, 3.6.1.5
   ATP + H2O → ADP + H+ + Phosphate  (mitochondria)
   Genes: CRv4_Au5.s1.g1728.t1 or CRv4_Au5.s6.g12868.t1

67. bis(5'-adenosyl)-triphosphatase, EC 3.6.1.29
   P1,P3-Bis(5'-adenosyl) triphosphate + H2O → ADP + AMP + 2 H+  (nucleus)
   Genes: CRv4_Au5.s6.g12858.t1 or CRv4_Au5.s22.g9847.t1

68. 2'-Deoxyadenosine 5'-monophosphate phosphohydrolase
   dAMP + H2O ⇌ Deoxyadenosine + Phosphate  (cytosol)
   Genes: CRv4_Au5.s10.g777.t1 or CRv4_Au5.s13.g4526.t1

69. adenosine deaminase
   Deoxyadenosine + H+ + H2O → Deoxyinosine + Ammonium  (cytosol)
   Genes: CRv4_Au5.s3.g10375.t1 or CRv4_Au5.s5.g12268.t1

70. 2'-Deoxyadenosine 5'-diphosphate:oxidized-thioredoxin 2'-oxidoreductase
   ADP + Reduced thioredoxin → dADP + H2O + Oxidized thioredoxin  (cytosol)
   Genes: (CRv4_Au5.s12.g2932.t1 and CRv4_Au5.s12.g2898.t1 and CRv4_Au5.s12.g4161.t1) or (CRv4_Au5.s12.g2932.t1 and CRv4_Au5.s12.g2898.t1 and CRv4_Au5.s9.g15314.t1) or (CRv4_Au5.s12.g2932.t1 and CRv4_Au5.s12.g3262.t1 and CRv4_Au5.s12.g4161.t1) or (CRv4_Au5.s12.g2932.t1 and CRv4_Au5.s12.g3262.t1 and CRv4_Au5.s9.g15314.t1)

71. 2'-Deoxyguanosine 5'-diphosphate:oxidized-thioredoxin 2'-oxidoreductase
   GDP + Reduced thioredoxin → dGDP + H2O + Oxidized thioredoxin  (cytosol)
   Genes: (CRv4_Au5.s12.g2932.t1 and CRv4_Au5.s12.g2898.t1 and CRv4_Au5.s12.g4161.t1) or (CRv4_Au5.s12.g2932.t1 and CRv4_Au5.s12.g2898.t1 and CRv4_Au5.s9.g15314.t1) or (CRv4_Au5.s12.g2932.t1 and CRv4_Au5.s12.g3262.t1 and CRv4_Au5.s12.g4161.t1) or (CRv4_Au5.s12.g2932.t1 and CRv4_Au5.s12.g3262.t1 and CRv4_Au5.s9.g15314.t1)

72. dGTP:pyruvate 2-O-phosphotransferase, cytosol, EC 2.7.1.40
   dGDP + H+ + Phosphoenolpyruvate → dGTP + Pyruvate  (cytosol)
   Genes: CRv4_Au5.s12.g3734.t1 or CRv4_Au5.s2.g9759.t1

73. 2'-Deoxyguanosine 5'-triphosphate diphosphohydrolase
   dGTP + H2O → dGMP + H+ + Diphosphate  (cytosol)
   Genes: CRv4_Au5.s11.g2513.t1

74. ATP:dGMP phosphotransferase
   ATP + dGMP → ADP + dGDP  (cytosol)
   Genes: CRv4_Au5.s2.g8501.t1 or CRv4_Au5.s2.g9400.t1 or CRv4_Au5.s8.g15010.t1

75. ATP:dGDP phosphotransferase
   ATP + dGDP → ADP + dGTP  (cytosol)
   Genes: CRv4_Au5.s12.g4237.t1 or CRv4_Au5.s16.g6072.t1 or CRv4_Au5.s16.g6147.t1 or CRv4_Au5.s26.g9990.t1

76. 2'-Deoxyguanosine 5'-monophosphate phosphohydrolase
   dGMP + H2O ⇌ Deoxyguanosine + Phosphate  (cytosol)
   Genes: CRv4_Au5.s10.g777.t1 or CRv4_Au5.s13.g4526.t1

77. 2'-Deoxyguanosine 5'-triphosphate:oxydized-thioredoxin 2'-oxidoreductase
   GTP + Reduced thioredoxin → dGTP + H2O + Oxidized thioredoxin  (cytosol)
   Genes: (CRv4_Au5.s27.g10030.t1 and CRv4_Au5.s12.g4161.t1) or (CRv4_Au5.s27.g10030.t1 and CRv4_Au5.s9.g15314.t1)

78. GDP-apyrase
   GDP + H2O → GMP + H+ + Phosphate  (cytosol)
   Genes: CRv4_Au5.s6.g12868.t1

79. GTP-apyrase
   GTP + H2O → GDP + H+ + Phosphate  (cytosol)
   Genes: CRv4_Au5.s6.g12868.t1

80. ATP:GTP 3'-diphosphotransferase, EC 2.7.6.5
   ATP + GTP ⇌ AMP + Guanosine 3'-diphosphate 5'-triphosphate  (cytosol)
   Genes: CRv4_Au5.s3.g10351.t1

81. Guanosine 3'-diphosphate 5'-triphosphate 5'-phosphohydrolase, EC 3.6.1.11, 3.6.1.40
   Guanosine 3'-diphosphate 5'-triphosphate + H2O ⇌ 2 H+ + Phosphate + Guanosine 3',5'-bis(diphosphate)  (cytosol)
   Genes: CRv4_Au5.s10.g376.t1

82. guanosine-3',5'-bis(diphosphate) 3'-diphosphatase
   H2O + Guanosine 3',5'-bis(diphosphate) ⇌ GDP + Diphosphate  (cytosol)
   Genes: CRv4_Au5.s3.g10351.t1

83. GTP:pyruvate 2-O-phosphotransferase, Cytosol
   GDP + H+ + Phosphoenolpyruvate → GTP + Pyruvate  (cytosol)
   Genes: CRv4_Au5.s12.g3734.t1 or CRv4_Au5.s2.g9759.t1

84. GTP:pyruvate 2-O-phosphotransferase, mitochondria, EC 2.7.1.40
   GDP + 2 H+ + Phosphoenolpyruvate → GTP + Pyruvate  (mitochondria)
   Genes: CRv4_Au5.s12.g3734.t1 or CRv4_Au5.s2.g9759.t1

85. guanylate cyclase, EC 4.6.1.1, 4.6.1.2
   GTP → 3',5'-Cyclic GMP + H+ + Diphosphate  (cytosol)
   Genes: CRv4_Au5.s1.g2037.t1 or CRv4_Au5.s16.g6042.t1 or CRv4_Au5.s7.g13848.t1 or CRv4_Au5.s7.g13857.t1 or CRv4_Au5.s7.g14405.t1 or CRv4_Au5.s9.g15223.t1 or CRv4_Au5.s9.g15248.t1

86. Guanosine 3',5'-cyclic phosphate 5'-nucleotidohydrolase, EC 3.1.4.17, 3.1.4.35
   3',5'-Cyclic GMP + H2O → GMP  (cytosol)
   Genes: CRv4_Au5.s12.g3057.t1 or CRv4_Au5.s12.g3058.t1 or CRv4_Au5.s14.g5412.t1 or CRv4_Au5.s14.g5413.t1 or CRv4_Au5.s14.g5413.t2 or CRv4_Au5.s15.g6002.t1 or CRv4_Au5.s18.g7954.t1

87. guanylate cyclase, nucleus, EC 4.6.1.1, 4.6.1.2
   GTP → 3',5'-Cyclic GMP + H+ + Diphosphate  (nucleus)
   Genes: CRv4_Au5.s1.g2037.t1 or CRv4_Au5.s16.g6042.t1 or CRv4_Au5.s7.g13848.t1 or CRv4_Au5.s7.g13857.t1 or CRv4_Au5.s7.g14405.t1 or CRv4_Au5.s9.g15223.t1 or CRv4_Au5.s9.g15248.t1

88. Guanosine 3',5'-cyclic phosphate 5'-nucleotidohydrolase, nucleus, EC 3.1.4.17, 3.1.4.35
   3',5'-Cyclic GMP + H2O → GMP + H+  (nucleus)
   Genes: CRv4_Au5.s12.g3057.t1 or CRv4_Au5.s12.g3058.t1 or CRv4_Au5.s14.g5412.t1 or CRv4_Au5.s14.g5413.t1 or CRv4_Au5.s14.g5413.t2 or CRv4_Au5.s15.g6002.t1 or CRv4_Au5.s18.g7954.t1

89. IDP-apyrase, EC 3.6.1.5, 3.6.1.6, 3.6.1.64
   H2O + IDP → H+ + IMP + Phosphate  (cytosol)
   Genes: CRv4_Au5.s6.g12868.t1

90. IMP dehydrogenase, mitochondria, EC 1.1.1.205
   H2O + IMP + NAD+ → H+ + NADH + Xanthosine 5'-phosphate  (mitochondria)
   Genes: CRv4_Au5.s14.g5347.t1

91. GMP synthase (glutamine-hydrolysing), mitochondria
   ATP + L-Glutamine + H2O + Xanthosine 5'-phosphate → AMP + L-Glutamate + GMP + 4 H+ + Diphosphate  (mitochondria)
   Genes: CRv4_Au5.s2.g8657.t1

92. GMP synthase, mitochondria, EC 6.3.5.2
   ATP + Ammonium + Xanthosine 5'-phosphate → AMP + GMP + 4 H+ + Diphosphate  (mitochondria)
   Genes: CRv4_Au5.s2.g8657.t1

93. ITP-apyrase
   H+ + IDP + Phosphate → H2O + ITP  (cytosol)
   Genes: CRv4_Au5.s6.g12868.t1

94. nucleoside-triphosphate diphosphatase (GTP)
   GTP + H2O → GMP + H+ + Diphosphate  (cytosol)
   Genes: CRv4_Au5.s11.g2513.t1

95. nucleoside-triphosphate diphosphatase (XTP)
   H2O + XTP → H+ + Diphosphate + Xanthosine 5'-phosphate  (cytosol)
   Genes: CRv4_Au5.s11.g2513.t1

96. phosphoribosylamine---glycine ligase, chloroplast, EC 6.3.4.13
   ATP + Glycine + 5-Phospho-beta-D-ribosylamine → ADP + N1-(5-Phospho-D-ribosyl)glycinamide + H+ + Phosphate  (chloroplast)
   Genes: CRv4_Au5.s31.g11379.t1

97. phosphoribosylformylglycinamidine synthase, chloroplast, EC 6.3.5.3
   ATP + N2-Formyl-N1-(5-phospho-D-ribosyl)glycinamide + L-Glutamine + H2O → ADP + 2-(Formamido)-N1-(5-phospho-D-ribosyl)acetamidine + L-Glutamate + H+ + Phosphate  (chloroplast)
   Genes: CRv4_Au5.s8.g14760.t1

98. phosphoribosylformylglycinamidine cyclo-ligase, chloroplast, EC 6.3.3.1
   ATP + 2-(Formamido)-N1-(5-phospho-D-ribosyl)acetamidine → ADP + 5-amino-1-(5-phospho-D-ribosyl)imidazole + H+ + Phosphate  (chloroplast)
   Genes: CRv4_Au5.s7.g13810.t1

99. phosphoribosylaminoimidazole carboxylase, chloroplast, EC 4.1.1.21
   5-amino-1-(5-phospho-D-ribosyl)imidazole + CO2 ⇌ 5-amino-1-(5-phospho-D-ribosyl)imidazole-4-carboxylate + H+  (chloroplast)
   Genes: CRv4_Au5.s12.g3139.t1

100. phosphoribosylaminoimidazolesuccinocarboxamide synthase, chloroplast, EC 6.3.2.6
   5-amino-1-(5-phospho-D-ribosyl)imidazole-4-carboxylate + L-Aspartate + ATP → (S)-2-[5-Amino-1-(5-phospho-D-ribosyl)imidazole-4-carboxamido]succinate + ADP + H+ + Phosphate  (chloroplast)
   Genes: CRv4_Au5.s19.g8104.t1

101. ribonucleoside-triphosphate reductase
   ATP + Reduced thioredoxin → dATP + H2O + Oxidized thioredoxin  (cytosol)
   Genes: (CRv4_Au5.s27.g10030.t1 and CRv4_Au5.s12.g4161.t1) or (CRv4_Au5.s27.g10030.t1 and CRv4_Au5.s9.g15314.t1)

102. sulfate adenylyltransferase
   ATP + H+ + Sulfate → Adenosine 5'-phosphosulfate + Diphosphate  (cytosol)
   Genes: CRv4_Au5.s2.g8949.t1 or CRv4_Au5.s3.g11218.t1

103. ATP:adenylylsulfate 3'-phosphotransferase
   Adenosine 5'-phosphosulfate + ATP → ADP + H+ + 3'-Phosphoadenylyl sulfate  (cytosol)
   Genes: CRv4_Au5.s16.g6603.t1

104. 3'-Phosphoadenylylsulfate:protein-tyrosine O-sulfotransferase
   3'-Phosphoadenylyl sulfate + L-Tyrosine → Adenosine 3',5'-bisphosphate + Protein L-tyrosine sulfate  (cytosol)
   Genes: CRv4_Au5.s10.g939.t1

105. Adenosine 3',5'-bisphosphate 3'-phosphohydrolase, EC 3.1.3.7, 3.1.3.97
   H2O + Adenosine 3',5'-bisphosphate → AMP + Phosphate  (cytosol)
   Genes: CRv4_Au5.s8.g14985.t1

106. urate oxidase, EC 1.7.3.3
   H2O + O2 + Urate → 5-Hydroxyisourate + H+ + Hydrogen peroxide  (mitochondria)
   Genes: CRv4_Au5.s12.g3172.t1

107. hydroxyisourate hydrolase, EC 3.5.2.17
   5-Hydroxyisourate + H2O → 5-Hydroxy-2-oxo-4-ureido-2,5-dihydro-1H-imidazole-5-carboxylate  (mitochondria)
   Genes: CRv4_Au5.s17.g7762.t1

108. allantoin synthetase
   5-Hydroxy-2-oxo-4-ureido-2,5-dihydro-1H-imidazole-5-carboxylate → Allantoin + CO2 + H+  (mitochondria)

109. (S)(+)-allantoin amidohydrolase, EC 3.5.2.5
   Allantoin + H+ + H2O → Allantoate  (mitochondria)
   Genes: CRv4_Au5.s13.g4902.t1

110. allantoate amidinohydrolase, EC 3.5.3.4
   Allantoate + H+ + H2O ⇌ (-)-Ureidoglycolate + Urea  (mitochondria)

111. ureidoglycine aminohydrolase, EC 3.5.3.9
   H+ + H2O + Ureidoglycine ⇌ Ammonium + (-)-Ureidoglycolate  (mitochondria)
   Genes: CRv4_Au5.s13.g4678.t1

112. allantoate amidinohydrolase (decarboxylating)
   Allantoate + H+ + H2O → CO2 + Ammonium + Ureidoglycine  (mitochondria)
   Genes: CRv4_Au5.s13.g4678.t1

Genes: CRv4_Au5.s13.g4375.t1, CRv4_Au5.s16.g6603.t1, CRv4_Au5.s16.g6038.t1, CRv4_Au5.s1.g2037.t1, CRv4_Au5.s3.g10375.t1, CRv4_Au5.s5.g12268.t1, CRv4_Au5.s3.g11232.t1, CRv4_Au5.s6.g12868.t1, CRv4_Au5.s4.g11759.t1, CRv4_Au5.s17.g7726.t1, CRv4_Au5.s12.g3734.t1, CRv4_Au5.s2.g9759.t1, CRv4_Au5.s2.g8501.t1, CRv4_Au5.s2.g9400.t1, CRv4_Au5.s8.g15010.t1, CRv4_Au5.s10.g777.t1, CRv4_Au5.s13.g4526.t1, CRv4_Au5.s12.g3698.t1, CRv4_Au5.s12.g3057.t1, CRv4_Au5.s12.g3265.t1, CRv4_Au5.s14.g5412.t1, CRv4_Au5.s14.g5413.t1, CRv4_Au5.s14.g5413.t2, CRv4_Au5.s15.g6002.t1, CRv4_Au5.s7.g14281.t1, CRv4_Au5.s18.g7954.t1, CRv4_Au5.s17.g7138.t1, CRv4_Au5.s17.g7207.t1, CRv4_Au5.s3.g11336.t1, CRv4_Au5.s8.g14643.t1, CRv4_Au5.s16.g6223.t3, CRv4_Au5.s3.g10936.t1, CRv4_Au5.s3.g10937.t1, CRv4_Au5.s13.g4678.t1, CRv4_Au5.s12.g4215.t1, CRv4_Au5.s2.g8436.t1, CRv4_Au5.s8.g15005.t1, CRv4_Au5.s12.g2970.t1, CRv4_Au5.s12.g4237.t1, CRv4_Au5.s16.g6072.t1, CRv4_Au5.s16.g6147.t1, CRv4_Au5.s26.g9990.t1, CRv4_Au5.s13.g4902.t1, CRv4_Au5.s16.g6694.t1, CRv4_Au5.s1.g1728.t1, CRv4_Au5.s8.g14985.t1, CRv4_Au5.s6.g12858.t1, CRv4_Au5.s22.g9847.t1, CRv4_Au5.s1.g1601.t1, CRv4_Au5.s12.g2932.t1, CRv4_Au5.s12.g2898.t1, CRv4_Au5.s12.g4161.t1, CRv4_Au5.s9.g15314.t1, CRv4_Au5.s12.g3262.t1, CRv4_Au5.s11.g2513.t1, CRv4_Au5.s27.g10030.t1, CRv4_Au5.s65.g13659.t1, CRv4_Au5.s12.g4077.t1, CRv4_Au5.s3.g10351.t1, CRv4_Au5.s12.g3058.t1, CRv4_Au5.s10.g376.t1, CRv4_Au5.s2.g8657.t1, CRv4_Au5.s16.g6042.t1, CRv4_Au5.s7.g13848.t1, CRv4_Au5.s7.g13857.t1, CRv4_Au5.s7.g14405.t1, CRv4_Au5.s9.g15223.t1, CRv4_Au5.s9.g15248.t1, CRv4_Au5.s1.g2142.t1, CRv4_Au5.s17.g7762.t1, CRv4_Au5.s14.g5347.t1, CRv4_Au5.s10.g939.t1, CRv4_Au5.s31.g11379.t1, CRv4_Au5.s12.g3139.t1, CRv4_Au5.s19.g8104.t1, CRv4_Au5.s7.g13810.t1, CRv4_Au5.s8.g14760.t1, CRv4_Au5.s8.g15040.t1, CRv4_Au5.s9.g15363.t1, CRv4_Au5.s2.g8949.t1, CRv4_Au5.s3.g11218.t1, CRv4_Au5.s12.g3172.t1, CRv4_Au5.s12.g3964.t1

Subsystem: Purine metabolism